Fatty Acid Degradation in Christensenella massiliensis Marseille P2438
Subsystem of EMBL GEMs Christensenella massiliensis Marseille P2438, a genome-scale metabolic model of Christensenella massiliensis Marseille P2438. It holds 3 reactions and 2 genes.
The model file names no subsystems; reactions are grouped by the subsystem or pathway that their identifiers have in BiGG, VMH, KEGG or MetaCyc, so a group may be only a fragment of its pathway.

- Crotonoyl-CoA + H+ + NADH → Butanoyl-CoA + NAD+ in the cytosol. Acyl-CoA dehydrogenase (butanoyl-CoA) (EC 1.3.99.2), encoded by WP_079545455.1.
- H+ + Trans-Hex-2-enoyl-CoA + NADH → Hexanoyl-CoA (n-C6:0CoA) + NAD+ in the cytosol. Acyl-CoA dehydrogenase (hexanoyl-CoA) (EC 1.3.1.44), encoded by WP_079545455.1.
- ATP + CoA + Tetradecanoate (n-C14:0) → AMP + Diphosphate + Tetradecanoyl-CoA (n-C14:0CoA) in the cytosol. Fatty acid  CoA ligase  tetradecanoate, encoded by WP_079547227.1.